AAA044D11Balanced (celawson87/reverseEcology): Folate Biosynthesis|Folate Biosynthesis (Phoenix Copy)
Organism: an organism or community that the file does not name
3 reactions and 1 gene.

- ATP + L-Glutamate + Tetrahydrofolate -> ADP + H+ + Phosphate + THF-L-glutamate in the cytoplasm. Tetrahydrofolate:L-glutamate gamma-ligase (ADP-forming) (EC 6.3.2.17), encoded by kb|g.236171.CDS.1072 and kb|g.236171.CDS.1072.
- ATP + L-Glutamate + Dihydropteroate -> ADP + H+ + Phosphate + Dihydrofolate in the cytoplasm. 7,8-dihydropteroate:L-glutamate ligase (ADP-forming) (EC 6.3.2.12, 6.3.2.17), encoded by kb|g.236171.CDS.1072 and kb|g.236171.CDS.1072.
- ATP + L-Glutamate + 10-Formyltetrahydrofolate -> ADP + H+ + Phosphate + 10-Formyl-THF-L-glutamate in the cytoplasm. 10-Formyltetrahydrofolate:L-glutamate ligase (ADP-forming) (EC 6.3.2.12, 6.3.2.17), encoded by kb|g.236171.CDS.1072 and kb|g.236171.CDS.1072.